bin9.mdl (vicru93/Community-scale-metabolic-modelling-in-AD): Phenylalanine, tyrosine and tryptophan biosynthesis
Organism: an organism or community that the file does not name
10 reactions and 14 genes.
The model file names no subsystems; reactions are grouped by the subsystem or pathway that their identifiers have in BiGG, VMH, KEGG or MetaCyc, so a group may be only a fragment of its pathway.

1. Shikimate:NADP+ 3-oxidoreductase (rxn01740_c0), EC 1.1.1.25, 1.1.1.282
   NADP + Shikimate ⇌ NADPH + H+ + 3-Dehydroshikimate  (cytosol)
   Genes: bin9_IDBA_re-assembly_contigs.fa_assembly.RAST.CDS.964_mRNA and bin9_IDBA_re-assembly_contigs.fa_assembly.RAST.CDS.964
   Rhea 17740, 17739; KEGG R02413; MetaNetX MNXR104378

2. Phosphoenolpyruvate:D-erythrose-4-phosphate C-(1-carboxyvinyl)transferase (phosphate hydrolysing, 2-carboxy-2-oxoethyl-forming) (rxn01332_c0), EC 4.1.2.15, 2.5.1.54
   H2O + Phosphoenolpyruvate + D-Erythrose4-phosphate → Phosphate + DAHP  (cytosol)
   Genes: bin9_IDBA_re-assembly_contigs.fa_assembly.RAST.CDS.970_mRNA and bin9_IDBA_re-assembly_contigs.fa_assembly.RAST.CDS.970
   Rhea 14720; KEGG R01826; MetaNetX MNXR97218

3. 2-Dehydro-3-deoxy-D-arabino-heptonate 7-phosphate phosphate-lyase (cyclyzing) (rxn02212_c0), EC 4.2.3.4
   DAHP → Phosphate + 5-Dehydroquinate  (cytosol)
   Genes: bin9_IDBA_re-assembly_contigs.fa_assembly.RAST.CDS.968 and bin9_IDBA_re-assembly_contigs.fa_assembly.RAST.CDS.968_mRNA
   Rhea 21971, 21969; KEGG R03083; MetaNetX MNXR97447

4. 3-Dehydroquinate hydro-lyase (rxn02213_c0), EC 4.2.1.10
   5-Dehydroquinate → H2O + 3-Dehydroshikimate  (cytosol)
   Genes: bin9_IDBA_re-assembly_contigs.fa_assembly.RAST.CDS.963_mRNA and bin9_IDBA_re-assembly_contigs.fa_assembly.RAST.CDS.963
   Rhea 21099; KEGG R03084; MetaNetX MNXR97449

5. ATP:shikimate 3-phosphotransferase (rxn01739_c0), EC 2.7.1.71
   ATP + Shikimate → ADP + H+ + 3-phosphoshikimate  (cytosol)
   Rhea 13124; KEGG R02412; MetaNetX MNXR104379

6. Phosphoenolpyruvate:3-phosphoshikimate 5-O-(1-carboxyvinyl)-transferase (rxn02476_c0), EC 2.5.1.19
   Phosphoenolpyruvate + 3-phosphoshikimate ⇌ Phosphate + 5-O--1-Carboxyvinyl-3-phosphoshikimate  (cytosol)
   Genes: bin9_IDBA_re-assembly_contigs.fa_assembly.RAST.CDS.967_mRNA and bin9_IDBA_re-assembly_contigs.fa_assembly.RAST.CDS.967
   Rhea 21259; KEGG R03460; MetaNetX MNXR103226

7. 5-O-(1-Carboxyvinyl)-3-phosphoshikimate phosphate-lyase (chorismate-forming) (rxn01255_c0), EC 4.2.3.5
   5-O--1-Carboxyvinyl-3-phosphoshikimate → Phosphate + Chorismate  (cytosol)
   Genes: bin9_IDBA_re-assembly_contigs.fa_assembly.RAST.CDS.966 and bin9_IDBA_re-assembly_contigs.fa_assembly.RAST.CDS.966_mRNA
   Rhea 21021, 21023; KEGG R01714; MetaNetX MNXR96709

8. Chorismate pyruvatemutase (rxn01256_c0), EC 5.4.99.5
   Chorismate → Prephenate  (cytosol)
   Genes: bin9_IDBA_re-assembly_contigs.fa_assembly.RAST.CDS.965 and bin9_IDBA_re-assembly_contigs.fa_assembly.RAST.CDS.965_mRNA
   Rhea 13900; KEGG R01715; MetaNetX MNXR96708

9. Prephenate:NAD+ oxidoreductase(decarboxylating) (rxn01268_c0), EC 1.3.1.12
   NAD + Prephenate → NADH + CO2 + p-hydroxyphenylpyruvate  (cytosol)
   Genes: bin9_IDBA_re-assembly_contigs.fa_assembly.RAST.CDS.967_mRNA and bin9_IDBA_re-assembly_contigs.fa_assembly.RAST.CDS.967
   Rhea 13870, 13872; KEGG R01728; MetaNetX MNXR103121

10. prephenate hydro-lyase (decarboxylating; phenylpyruvate-forming) (rxn01000_c0), EC 4.2.1.51, 4.2.1.91
   H+ + Prephenate → H2O + CO2 + Phenylpyruvate  (cytosol)
   Genes: bin9_IDBA_re-assembly_contigs.fa_assembly.RAST.CDS.965 and bin9_IDBA_re-assembly_contigs.fa_assembly.RAST.CDS.965_mRNA
   Rhea 21651; KEGG R01373; MetaNetX MNXR126086, MNXR138717

Genes: bin9_IDBA_re-assembly_contigs.fa_assembly.RAST.CDS.967_mRNA, bin9_IDBA_re-assembly_contigs.fa_assembly.RAST.CDS.967, bin9_IDBA_re-assembly_contigs.fa_assembly.RAST.CDS.968, bin9_IDBA_re-assembly_contigs.fa_assembly.RAST.CDS.968_mRNA, bin9_IDBA_re-assembly_contigs.fa_assembly.RAST.CDS.965, bin9_IDBA_re-assembly_contigs.fa_assembly.RAST.CDS.965_mRNA, bin9_IDBA_re-assembly_contigs.fa_assembly.RAST.CDS.964_mRNA, bin9_IDBA_re-assembly_contigs.fa_assembly.RAST.CDS.964, bin9_IDBA_re-assembly_contigs.fa_assembly.RAST.CDS.966, bin9_IDBA_re-assembly_contigs.fa_assembly.RAST.CDS.966_mRNA, bin9_IDBA_re-assembly_contigs.fa_assembly.RAST.CDS.963_mRNA, bin9_IDBA_re-assembly_contigs.fa_assembly.RAST.CDS.963, bin9_IDBA_re-assembly_contigs.fa_assembly.RAST.CDS.970_mRNA, bin9_IDBA_re-assembly_contigs.fa_assembly.RAST.CDS.970